Alternate Carbon source in an organism or community that the file does not name
Subsystem of iECO26_1355 (pascalaldo/bigg_models_data), a genome-scale metabolic model of an organism or community that the file does not name. It holds 4 reactions and 6 genes.
The model file names no subsystems; reactions are grouped by the subsystem or pathway that their identifiers have in BiGG, VMH, KEGG or MetaCyc, so a group may be only a fragment of its pathway.

reaction | equation | compartment | EC | gene rule | PMID
RAFHpp: raffinose hydrolase | H2O + Raffinose → D-Fructose + Melibiose | periplasm | 3.2.1.26 | ECO26_3423 | -
GALAMPTSpp: D Galactosamine transport via PEPPyr periplasm | D Galactosamine [periplasm] + Phosphoenolpyruvate [cytosol] → D Galactosamine 6 phosphate [cytosol] + Pyruvate [cytosol] | several | - | ECO26_4239 and ECO26_4243 and ECO26_4244 and ECO26_4245 | -
GALAM6PISO: N Acetyl D Galactosamine 6 phosphate isomerase | D Galactosamine 6 phosphate + H2O → Ammonium + D Tagatose 6 phosphate | cytosol | 3.5.99, 5.3.1.- | ECO26_4246 | -
ACGAL6PISO: D Galactosamine 6 phosphate isomerase | N Acetyl D galactosamine 6 phosphate + H2O → D Galactosamine 6 phosphate + Ammonium | cytosol | - | ECO26_4246 | -